One subsystem of Diaphorobacter-nitroreducens (paromita98/RECONSTRUCTION-OF-GENOME-SCALE-METABOLIC-MODEL), a genome-scale metabolic model of Diaphorobacter nitroreducens: 3 reactions and 2 genes.

reaction | equation | compartment | EC | gene rule | PMID
Uroporphyrinogen-III carboxy-lyase | 4 H+ + UroporphyrinogenIII => 4 CO2 + CoproporphyrinogenIII | cytosol | 4.1.1.37 | NZ_CP016278_1_3642733_3641627 | -
coproporphyrinogen-III:S-adenosyl-L-methionine oxidoreductase(decarboxylating) | 2 S-Adenosyl-L-methionine + CoproporphyrinogenIII => 2 CO2 + 2 L-Methionine + ProtoporphyrinogenIX + 2 5'-Deoxyadenosine | cytosol | 1.3.98.3 | NZ_CP016278_1_2132161_2131187 | -
Uroporphyrinogen I carboxy-lyase | 4 H+ + UroporphyrinogenI => 4 CO2 + CoproporphyrinogenI | cytosol | 4.1.1.37 | NZ_CP016278_1_3642733_3641627 | -

Subsystem: 3,8-divinyl-chlorophyllide a biosynthesis II (anaerobic)